Model Exported from COBRA Toolbox (emilpaulitz/PCM): Calvin-Benson cycle
Organism: an organism or community that the file does not name
18 reactions and 30 genes.

reaction | equation | compartment | EC | gene rule | PMID
R00343: (S)-malate:NADP+ oxidoreductase | NADP+ + Malate <-> NADPH + Oxaloacetate + H+, proton | chloroplast | 1.1.1.82 | ATIshikawa_5G56800 | -
R00355: L-Aspartate:2-oxoglutarate aminotransferase | alpha-Ketoglutarate, 2-Oxoglutarate + Aspartate <-> Glutamate + Oxaloacetate | chloroplast | 2.6.1.1 | ATIshikawa_2G22170 or ATIshikawa_4G39510 | -
R00345: phosphate:oxaloacetate carboxy-lyase (adding phosphate;phosphoenolpyruvate-forming) | Orthophosphate + Oxaloacetate + H+, proton -> H2O, water + CO2, carbon dioxide + Phosphoenolpyruvate | chloroplast | 4.1.1.31 | - | -
R00762: D-Fructose-1,6-bisphosphate 1-phosphohydrolase | H2O, water + Fructose 1,6-bisphosphate -> Orthophosphate + 2 H+, proton + D-Fructose 6-phosphate | chloroplast | 3.1.3.11 | ATIshikawa_3G49300 | -
R01061: D-glyceraldehyde-3-phosphate:NAD+ oxidoreductase (phosphorylating) | NAD+ + Orthophosphate + Glyceraldehyde 3-phosphate <-> NADH + H+, proton + 3-Phospho-D-glyceroyl phosphate | chloroplast | 1.2.1.12, 1.2.1.59 | ATIshikawa_1G25170 or ATIshikawa_1G71460 | -
R01063: D-glyceraldehyde-3-phosphate:NADP+ oxidoreductase (phosphorylating) | NADPH + H+, proton + 3-Phospho-D-glyceroyl phosphate -> NADP+ + Orthophosphate + Glyceraldehyde 3-phosphate | chloroplast | 1.2.1.13, 1.2.1.59 | ATIshikawa_3G35570 or (ATIshikawa_1G21850 and ATIshikawa_1G42270) or (ATIshikawa_1G21850 and ATIshikawa_3G35570) or (ATIshikawa_1G42270 and ATIshikawa_3G35570) | -
R01015: D-glyceraldehyde-3-phosphate aldose-ketose-isomerase | Glyceraldehyde 3-phosphate <-> glycerone phosphate | chloroplast | 5.3.1.1 | ATIshikawa_2G21240 | -
R01068: D-fructose-1,6-bisphosphate D-glyceraldehyde-3-phosphate-lyase (glycerone-phosphate-forming) | Fructose 1,6-bisphosphate <-> 4 H+, proton + glycerone phosphate + Glyceraldehyde 3-phosphate | chloroplast | 4.1.2.13 | ATIshikawa_2G10610 or ATIshikawa_2G21410 or ATIshikawa_4G46430 | -
R01067: D-Fructose 6-phosphate:D-glyceraldehyde-3-phosphate glycolaldehyde transferase | D-Fructose 6-phosphate + Glyceraldehyde 3-phosphate <-> 2 H+, proton + Xylulose 5-phosphate + Erythrose 4-phosphate | chloroplast | 2.2.1.1 | ATIshikawa_2G44460 or ATIshikawa_3G55630 | -
R06861: D-xylulose-5-phosphate:thiamin diphosphate glycolaldehydetransferase; | ThPP, Thiamine pyrophosphate + 2 H+, proton + Xylulose 5-phosphate <-> Glyceraldehyde 3-phosphate + alpha,beta-Dihydroxyethyl-TPP | chloroplast | 2.2.1.1 | ATIshikawa_2G44460 or ATIshikawa_3G55630 | -
R06863: D-sedoheptulose-7-phosphate:thiamin diphosphate glycolaldehydetransferase | ThPP, Thiamine pyrophosphate + 2 H+, proton + Sedoheptulose 7-phosphate <-> D-Ribose 5-phosphate + alpha,beta-Dihydroxyethyl-TPP | chloroplast | 2.2.1.1 | ATIshikawa_2G44460 or ATIshikawa_3G55630 | -
R01056: D-ribose-5-phosphate aldose-ketose-isomerase | D-Ribose 5-phosphate <-> Ribulose 5-phosphate | chloroplast | 5.3.1.6 | ATIshikawa_3G13840 | -
Ru5PK_h: Ru5P kinase | Adenosine 5-triphosphate + Ribulose 5-phosphate -> Adenosine 5-diphosphate + H+, proton + Ribulose 1,5-bisphosphate | chloroplast | 2.7.1.19 | ATIshikawa_1G38720 | -
R01512: ATP:3-phospho-D-glycerate 1-phosphotransferase | Adenosine 5-triphosphate + 3-Phosphoglycerate <-> Adenosine 5-diphosphate + 3-Phospho-D-glyceroyl phosphate | chloroplast | 2.7.2.3 | ATIshikawa_1G51590 or ATIshikawa_3G21600 | -
RBC_h: RuBisCO | H2O, water + CO2, carbon dioxide + Ribulose 1,5-bisphosphate -> 2 H+, proton + 2 3-Phosphoglycerate + rubisco carboxylation/oxygenation constraint | chloroplast | 4.1.1.39 | (ATIshikawa_CG10370 and ATIshikawa_1G59860) or (ATIshikawa_CG10610 and ATIshikawa_1G59860) or (ATIshikawa_CG10740 and ATIshikawa_1G59860) or (ATIshikawa_CG10890 and ATIshikawa_1G59860) or (ATIshikawa_CG11010 and ATIshikawa_1G59860) or (ATIshikawa_CG11120 and ATIshikawa_1G59860) or (ATIshikawa_CG10370 and ATIshikawa_5G37810) or (ATIshikawa_CG10370 and ATIshikawa_5G37820) or (ATIshikawa_CG10370 and ATIshikawa_5G37830) or (ATIshikawa_CG10610 and ATIshikawa_5G37810) or (ATIshikawa_CG10610 and ATIshikawa_5G37820) or (ATIshikawa_CG10610 and ATIshikawa_5G37830) or (ATIshikawa_CG10740 and ATIshikawa_5G37810) or (ATIshikawa_CG10740 and ATIshikawa_5G37820) or (ATIshikawa_CG10740 and ATIshikawa_5G37830) or (ATIshikawa_CG10890 and ATIshikawa_5G37810) or (ATIshikawa_CG10890 and ATIshikawa_5G37820) or (ATIshikawa_CG10890 and ATIshikawa_5G37830) or (ATIshikawa_CG11010 and ATIshikawa_5G37810) or (ATIshikawa_CG11010 and ATIshikawa_5G37820) or (ATIshikawa_CG11010 and ATIshikawa_5G37830) or (ATIshikawa_CG11120 and ATIshikawa_5G37810) or (ATIshikawa_CG11120 and ATIshikawa_5G37820) or (ATIshikawa_CG11120 and ATIshikawa_5G37830) | -
R01829: sedoheptulose 1,7-bisphosphate D-glyceraldehyde-3-phosphate-lyase | Sedoheptulose 1,7-bisphosphate <-> glycerone phosphate + Erythrose 4-phosphate | chloroplast | 4.1.2.13 | ATIshikawa_2G10610 or ATIshikawa_2G21410 or ATIshikawa_4G46430 | -
R01845: Sedoheptulose 1,7-bisphosphate 1-phosphohydrolase | H2O, water + Sedoheptulose 1,7-bisphosphate -> Orthophosphate + Sedoheptulose 7-phosphate | chloroplast | 3.1.3.11, 3.1.3.37 | ATIshikawa_3G51010 | -
R00214: (S)-malate:NAD+ oxidoreductase (decarboxylating) | NAD+ + Malate -> NADH + CO2, carbon dioxide + Pyruvate | chloroplast | 1.1.1.38, 1.1.1.39 | - | -